Lactobacillus rhamnosus strain 988_LRHA (Tjmoutinho/Lactobacillus), a genome-scale metabolic model of Lacticaseibacillus rhamnosus: subsystems with one or two reactions
The model file names no subsystems; reactions are grouped by the subsystem or pathway that their identifiers have in BiGG, VMH, KEGG or MetaCyc, so a group may be only a fragment of its pathway.

1. trans-2-Methyl-5-isopropylhexa-2,5-dienal dehydrogenase, EC 1.2.1.-
   H2O + NAD + trans-2-Methyl-5-isopropylhexa-2,5-dienal <-> NADH + 2 H+ + trans-2-Methyl-5-isopropylhexa-2,5-dienoic acid  (cytosol)
   Genes: 47715__SBML_DOTtSBML_DOT__peg_._543
2. cis-2-Methyl-5-isopropylhexa-2,5-dienal dehydrogenase, EC 1.2.1.-
   H2O + NAD + cis-2-Methyl-5-isopropylhexa-2,5-dienal <-> NADH + 2 H+ + cis-2-Methyl-5-isopropylhexa-2,5-dienoic acid  (cytosol)
   Genes: 47715__SBML_DOTtSBML_DOT__peg_._543
Subsystem: Limonene and pinene degradation

1. S-ribosylhomocysteine lyase, EC 4.4.1.21
   S-Ribosylhomocysteine -> Homocysteine + 4-5-dihydroxy-2-3-pentanedione  (cytosol)
   Genes: 47715__SBML_DOTtSBML_DOT__peg_._1129
Subsystem: S-adenosyl-L-methionine cycle I

1. Guanosine aminohydrolase, EC 3.5.4.15
   H2O + H+ + Guanosine <-> NH3 + Xanthosine  (cytosol)
   Genes: 47715__SBML_DOTtSBML_DOT__peg_._1542
Subsystem: superpathway of purines degradation in plants

1. sn-glycerol 3-phosphate:ubiquinone-8 oxidoreductase, EC 1.1.5.3, 1.1.99.5
   Glycerol-3-phosphate + Ubiquinone-8 -> Glycerone-phosphate + Ubiquinol-8  (cytosol)
   Genes: 47715__SBML_DOTtSBML_DOT__peg_._2830
2. anaerobic glycerol-3-phosphate dehydrogenase, EC 1.1.5.3, 1.1.99.5
   Glycerol-3-phosphate + 2-Demethylmenaquinone 8 -> Glycerone-phosphate + 2-Demethylmenaquinol 8  (cytosol)
   Genes: 47715__SBML_DOTtSBML_DOT__peg_._2830
Subsystem: glycerol-3-phosphate to cytochrome bo oxidase electron transfer

1. D-arabinose-5-phosphate aldose-ketose-isomerase, EC 5.3.1.13
   D-Arabinose5-phosphate <-> D-Ribulose5-phosphate  (cytosol)
   Genes: 47715__SBML_DOTtSBML_DOT__peg_._2962
Subsystem: superpathway of (Kdo)2-lipid A biosynthesis

1. diphosphate phosphohydrolase, EC 3.6.1.1
   H2O + PPi -> 2 Phosphate + H+  (cytosol)
   Genes: 47715__SBML_DOTtSBML_DOT__peg_._1555
Subsystem: (aminomethyl)phosphonate degradation

1. N-Acetyl-beta-alanine amidohydrolase, EC 3.5.1.21
   H2O + N-Acetyl-beta-alanine <-> Acetate + beta-Alanine  (cytosol)
   Genes: 47715__SBML_DOTtSBML_DOT__peg_._2557 or 47715__SBML_DOTtSBML_DOT__peg_._83
2. beta-alanyl-CoA ammonia-lyase (acryloyl-CoA-forming), EC 4.3.1.6
   beta-Alanyl-CoA <-> NH3 + Acrylyl-CoA  (cytosol)
   Genes: 47715__SBML_DOTtSBML_DOT__peg_._841
Subsystem: beta-Alanine metabolism

1. CTP:ethanolamine-phosphate cytidylyltransferase, EC 2.7.7.14
   CTP + Ciliatine <-> PPi + H+ + CMPciliatine  (cytosol)
   Genes: 47715__SBML_DOTtSBML_DOT__peg_._1681
Subsystem: Phosphonate and phosphinate metabolism

1. 2-deoxy-D-gluconate 3-dehydrogenase, EC 1.1.1.125
   NAD + 2-Deoxy-D-gluconate <-> NADH + H+ + 3-Dehydro-2-deoxy-D-gluconate  (cytosol)
   Genes: 47715__SBML_DOTtSBML_DOT__peg_._2961
Subsystem: 2-deoxy-D-glucose 6-phosphate degradation

1. N-(D-1-carboxyethyl)-beta-alanine:NAD+ oxidoreductase (beta-alanine-forming), EC 1.5.1.26
   H2O + NAD + beta-Alanopine <-> NADH + Pyruvate + H+ + beta-Alanine  (cytosol)
   Genes: 47715__SBML_DOTtSBML_DOT__peg_._811
Subsystem: pyruvate fermentation to opines

1. Acetyl-CoA:acetyl-CoA C-acetyltransferase, EC 2.3.1.9
   2 Acetyl-CoA <-> CoA + Acetoacetyl-CoA  (cytosol)
   Genes: 47715__SBML_DOTtSBML_DOT__peg_._519 or 47715__SBML_DOTtSBML_DOT__peg_._519
2. primary_alcohol:NAD+ oxidoreductase, EC 1.1.1.1, 1.1.1.71
   NAD + 1-Alcohol <-> NADH + H+ + RCHO  (cytosol)
   Genes: 47715__SBML_DOTtSBML_DOT__peg_._1136 or 47715__SBML_DOTtSBML_DOT__peg_._2503
Subsystem: Fatty Acid Degradation

1. rxn07312, EC 2.1.1.41
   S-Adenosyl-L-methionine + Cycloartenol <-> S-Adenosyl-homocysteine + H+ + 24-Methylenecycloartanol  (cytosol)
   Genes: 47715__SBML_DOTtSBML_DOT__peg_._810
2. S-Adenosyl-L-methionine:zymosterol C-methyltransferase, EC 2.1.1.41
   S-Adenosyl-L-methionine + Zymosterol <-> S-Adenosyl-homocysteine + H+ + Fecosterol  (cytosol)
   Genes: 47715__SBML_DOTtSBML_DOT__peg_._810
Subsystem: Steroid biosynthesis

1. sucrose:sucrose 1'-beta-D-fructosyltransferase, EC 2.4.1.99
   2 Sucrose <-> D-Glucose + 1F-beta-D-Fructosylsucrose  (cytosol)
   Genes: 47715__SBML_DOTtSBML_DOT__peg_._2151 or 47715__SBML_DOTtSBML_DOT__peg_._2555
Subsystem: fructan biosynthesis

1. glycerol transport in/out via diffusion reversible
   Glycerol [cytosol] <-> Glycerol [extracellular]
   Genes: 47715__SBML_DOTtSBML_DOT__peg_._2326 or 47715__SBML_DOTtSBML_DOT__peg_._2829
Subsystem: glycerol degradation I

1. ATP:3'-dephospho-CoA 5-triphosphoribosyltransferase, EC 2.4.2.52, 2.7.8.25
   ATP + Dephospho-CoA <-> Adenine + 2'-(5''-triphosphoribosyl)-3'-dephospho-CoA  (cytosol)
   Genes: 47715__SBML_DOTtSBML_DOT__peg_._918
Subsystem: citrate lyase activation

1. rxn03762, EC 2.5.1.66
   L-Arginine + Glyceraldehyde3-phosphate <-> Phosphate + H+ + L-N2-(2-Carboxyethyl)arginine  (cytosol)
   Genes: 47715__SBML_DOTtSBML_DOT__peg_._664
Subsystem: Clavulanic acid biosynthesis

1. Acylamide aminohydrolase, EC 3.5.1.4
   H2O + Benzamide -> NH3 + Benzoate  (cytosol)
   Genes: 47715__SBML_DOTtSBML_DOT__peg_._1771
Subsystem: Aminobenzoate degradation

1. acetyl-CoA:acetoacetyl-CoA C-acetyltransferase (thioester-hydrolysing, carboxymethyl-forming), EC 2.3.3.10, 4.1.3.5
   H2O + Acetyl-CoA + Acetoacetyl-CoA -> CoA + H+ + HMG-CoA  (cytosol)
   Genes: 47715__SBML_DOTtSBML_DOT__peg_._521
Subsystem: Synthesis and degradation of ketone bodies

1. Glutathione: 15-HPETE oxidoreductase, EC 1.11.1.9
   2 GSH + 15(S)-HPETE <-> H2O + Oxidized glutathione + 15(S)-HETE  (cytosol)
   Genes: 47715__SBML_DOTtSBML_DOT__peg_._207
2. Glutathione: 5-HPETE oxidoreductase, EC 1.11.1.9
   2 GSH + 5(S)-HPETE <-> H2O + Oxidized glutathione + 5-HETE  (cytosol)
   Genes: 47715__SBML_DOTtSBML_DOT__peg_._207
Subsystem: Arachidonic acid metabolism

1. rxn07261, EC 2.7.8.1
   CMP + 2 H+ + Plasmenylethanolamine <-> CDPethanolamine + 1-Alkenyl-2-acylglycerol  (cytosol)
   Genes: 47715__SBML_DOTtSBML_DOT__peg_._431
2. CDPethanolamine:1-alkyl-2-acylglycerol ethanolaminephosphotransferase, EC 2.7.8.1
   CDPethanolamine + 1-Alkyl-2-acylglycerol <-> CMP + 2 H+ + 1-Alkyl-2-acylglycerophosphoethanolamine  (cytosol)
   Genes: 47715__SBML_DOTtSBML_DOT__peg_._431
Subsystem: Ether lipid metabolism

1. ATP:lipoate adenylyltransferase, EC 2.7.7.63
   ATP + Lipoate <-> PPi + Lipoyl-AMP  (cytosol)
   Genes: 47715__SBML_DOTtSBML_DOT__peg_._742
Subsystem: Lipoic acid metabolism

1. UDP galactose:undecaprenyl-phosphate galactose phosphotransferase, EC 2.7.8.6
   UDP-galactose + Undecaprenylphosphate <-> UMP + alpha-D-Galactosyl-diphosphoundecaprenol  (cytosol)
   Genes: 47715__SBML_DOTtSBML_DOT__peg_._2894
Subsystem: succinoglycan biosynthesis

1. selenophosphate:L-seryl-tRNASec selenium transferase, EC 2.9.1.1
   H+ + Selenophosphate + L-Seryl-tRNA(Sec) <-> Phosphate + L-Selenocysteinyl-tRNA(Sec)  (cytosol)
   Genes: 47715__SBML_DOTtSBML_DOT__peg_._1472 or 47715__SBML_DOTtSBML_DOT__peg_._1687
Subsystem: Selenocompound metabolism

1. L-ascorbate 6-phosphate lactonase, EC 3.1.1.-
   H2O + L-Ascorbate 6-phosphate -> 3-keto-L-gulonate-6-phosphate  (cytosol)
   Genes: 47715__SBML_DOTtSBML_DOT__peg_._1989 or 47715__SBML_DOTtSBML_DOT__peg_._2133
2. rxn07493, EC 2.7.7.-, 2.7.7.69
   Phosphate + H+ + GDP-L-galactose <-> GDP + L-Galactose 1-phosphate  (cytosol)
   Genes: 47715__SBML_DOTtSBML_DOT__peg_._807
Subsystem: Ascorbate and aldarate metabolism

1. rxn03921, EC 1.2.1.-
   H2O + NAD + 1-Hydroxy-2-naphthaldehyde <-> NADH + 2 H+ + 1-Hydroxy-2-naphthoate  (cytosol)
   Genes: 47715__SBML_DOTtSBML_DOT__peg_._543
2. 2-formylbenzoate:NAD+ oxidoreductase, EC 1.2.1.78
   H2O + NAD + o-Formylbenzoic acid <-> NADH + 2 H+ + Phthalate  (cytosol)
   Genes: 47715__SBML_DOTtSBML_DOT__peg_._543
Subsystem: Polycyclic aromatic hydrocarbon degradation

1. 6-Amino-2-oxohexanoate cyclation
   2-Oxo-6-aminocaproate -> H2O + H+ + delta1-Piperideine-2-carboxylate  (cytosol)
2. N2-(D-1-carboxylethyl)-L-lysine:NADP+ oxidoreductase (L-lysine-forming), EC 1.5.1.16
   H2O + NADP + Lysopine <-> NADPH + Pyruvate + L-Lysine + H+  (cytosol)
   Genes: 47715__SBML_DOTtSBML_DOT__peg_._2558
Subsystem: Lysine degradation

1. S-Adenosyl-L-methionine:5,7,4'-trihydroxyflavone 4'-O-methyltransferase, EC 2.1.1.75
   S-Adenosyl-L-methionine + Apigenin <-> S-Adenosyl-homocysteine + H+ + Acacetin  (cytosol)
   Genes: 47715__SBML_DOTtSBML_DOT__peg_._1055
Subsystem: Flavone and flavonol biosynthesis

1. Farnesyl diphosphate:Isopentenyl diphosphate farnesyl cistransferase, EC 2.5.1.-
   Isopentenyldiphosphate + Farnesyldiphosphate -> PPi + H+ + trans,trans,cis-Geranylgeranyl diphosphate  (cytosol)
   Genes: 47715__SBML_DOTtSBML_DOT__peg_._1574
Subsystem: rubber biosynthesis

1. nitrite:NADP+ oxidoreductase, EC 1.7.1.2, 1.7.1.3
   H2O + NADP + Nitrite <-> NADPH + H+ + Nitrate  (cytosol)
   Genes: 47715__SBML_DOTtSBML_DOT__peg_._224
Subsystem: Nitrogen metabolism

1. dimethylallyl-diphosphate:leachianone-G 2''-dimethylallyltransferase, EC 2.5.1.71
   DMAPP + Leachianone G <-> PPi + H+ + Sophoraflavanone G  (cytosol)
   Genes: 47715__SBML_DOTtSBML_DOT__peg_._1651
Subsystem: sophoraflavanone G biosynthesis

1. Phosphoenolpyruvate:glycerone phosphotransferase, EC 2.7.1.121
   Phosphoenolpyruvate + Glycerone <-> Pyruvate + Glycerone-phosphate  (cytosol)
   Genes: 47715__SBML_DOTtSBML_DOT__peg_._2385 or 47715__SBML_DOTtSBML_DOT__peg_._2385 or 47715__SBML_DOTtSBML_DOT__peg_._2384 or 47715__SBML_DOTtSBML_DOT__peg_._2383
Subsystem: glycerol degradation V

1. rxn11040, EC 1.1.1.343, 1.1.1.44
   NAD + 6-Phospho-D-gluconate <-> NADH + CO2 + D-Ribulose5-phosphate  (cytosol)
   Genes: 47715__SBML_DOTtSBML_DOT__peg_._1675 or 47715__SBML_DOTtSBML_DOT__peg_._24
Subsystem: heterolactic fermentation

1. F(1)-ATPase, EC 3.6.3.14, 7.1.2.2
   ADP [cytosol] + Phosphate [cytosol] + 4 H+ [extracellular] <-> H2O [cytosol] + ATP [cytosol] + 3 H+ [cytosol]
   Genes: 47715__SBML_DOTtSBML_DOT__peg_._923 and 47715__SBML_DOTtSBML_DOT__peg_._924 and 47715__SBML_DOTtSBML_DOT__peg_._925 and 47715__SBML_DOTtSBML_DOT__peg_._927 and 47715__SBML_DOTtSBML_DOT__peg_._928
Subsystem: ATP biosynthesis

1. alanine racemase, EC 5.1.1.1
   L-Alanine <-> D-Alanine  (cytosol)
   Genes: 47715__SBML_DOTtSBML_DOT__peg_._2686 or 47715__SBML_DOTtSBML_DOT__peg_._1267
2. D-AlanineD-Alanine ligase (ADP-forming), EC 6.3.2.4
   ATP + 2 D-Alanine -> ADP + Phosphate + H+ + Ala-Ala  (cytosol)
Subsystem: D-Alanine metabolism

1. CTP:3-deoxy-D-manno-octulosonate cytidylyltransferase, EC 2.7.7.38
   CTP + KDO -> PPi + H+ + CMP-KDO  (cytosol)
   Genes: 47715__SBML_DOTtSBML_DOT__peg_._1573
Subsystem: Lipopolysaccharide biosynthesis

1. D-lactate dehydrogenase, EC 1.1.-.-, 1.1.2.4, 1.1.5.-
   D-Lactate + Ubiquinone-8 -> Pyruvate + Ubiquinol-8  (cytosol)
   Genes: 47715__SBML_DOTtSBML_DOT__peg_._1031 or 47715__SBML_DOTtSBML_DOT__peg_._2484 or 47715__SBML_DOTtSBML_DOT__peg_._624
Subsystem: superpathway of methylglyoxal degradation

1. dihydronicotinamide adenine dinucleotide-coenzyme Q reductase, EC 1.6.5.2, 1.6.5.3, 1.6.5.9
   NADH + H+ + Ubiquinone-8 -> NAD + Ubiquinol-8  (cytosol)
   Genes: 47715__SBML_DOTtSBML_DOT__peg_._668
Subsystem: aerobic respiration I (cytochrome c)

1. 2'-hydroxybiphenyl-2-sulfinate sulfohydrolase, EC 3.13.1.3
   H2O + 2'-Hydroxybiphenyl-2-sulfinate <-> Sulfite + 2-Biphenylol  (cytosol)
   Genes: 47715__SBML_DOTtSBML_DOT__peg_._1975 or 47715__SBML_DOTtSBML_DOT__peg_._1976 or 47715__SBML_DOTtSBML_DOT__peg_._2974
Subsystem: dibenzothiophene desulfurization

1. 3-Ketolactose galactohydrolase, EC 3.2.1.23
   H2O + 3-Ketolactose <-> beta-D-Glucose + 3-Keto-beta-D-galactose  (cytosol)
   Genes: 47715__SBML_DOTtSBML_DOT__peg_._84
Subsystem: lactose degradation II

1. violaxanthin-neoxanthin isomerase (epoxide-opening), EC 5.3.99.9
   Violaxanthin <-> Neoxanthin  (cytosol)
   Genes: 47715__SBML_DOTtSBML_DOT__peg_._1097 or 47715__SBML_DOTtSBML_DOT__peg_._3048
2. violaxanthin-neoxanthin isomerase (epoxide-opening), EC 5.3.99.9
   9'-cis-Neoxanthin <-> 9-cis-Violaxanthin  (cytosol)
   Genes: 47715__SBML_DOTtSBML_DOT__peg_._1097 or 47715__SBML_DOTtSBML_DOT__peg_._3048
Subsystem: Carotenoid biosynthesis

1. (Z)-phenylacetaldehyde-oxime hydro-lyase, EC 4.99.1.7
   (Z)-Phenylacetaldehyde oxime <-> H2O + Benzyl cyanide  (cytosol)
   Genes: 47715__SBML_DOTtSBML_DOT__peg_._2686
Subsystem: Cyanoamino acid metabolism

1. geranylgeranyl-diphosphate:isopentenyl-diphosphate transtransferase, EC 2.5.1.81
   Isopentenyldiphosphate + Geranylgeranyl diphosphate -> PPi + H+ + pendp  (cytosol)
   Genes: (47715__SBML_DOTtSBML_DOT__peg_._2746 or 47715__SBML_DOTtSBML_DOT__peg_._3091) or 47715__SBML_DOTtSBML_DOT__peg_._3092
Subsystem: ophiobolin F biosynthesis

1. Trichloroethanol:NAD+ oxidoreductase, EC 1.1.1.1
   NADH + H+ + Chloral hydrate <-> H2O + NAD + Trichloroethanol  (cytosol)
   Genes: 47715__SBML_DOTtSBML_DOT__peg_._1136 or 47715__SBML_DOTtSBML_DOT__peg_._2503
Subsystem: Metabolism of xenobiotics by cytochrome P450

1. CMP-N-acetylneuraminate:alpha-N-acetylneuraminyl-2,3-beta-D-galactoside alpha-2,8-N-acetylneuraminyltransferase, EC 2.4.99.8
   CMP-N-acetylneuraminate + GM3 <-> CMP + H+ + GD3  (cytosol)
   Genes: 47715__SBML_DOTtSBML_DOT__peg_._1631
2. D-Galactosyl-N-acetyl-D-galactosaminyl-(N-acetylneuraminyl)-D- galactosyl-D-glucosylceramide galactohydrolase, EC 3.2.1.23
   H2O + GM1 <-> Galactose + GM2  (cytosol)
   Genes: 47715__SBML_DOTtSBML_DOT__peg_._84
Subsystem: Glycosphingolipid biosynthesis - ganglio series

1. 4-Carboxymuconolactone carboxy-lyase, EC 4.1.1.44
   H+ + 4-Carboxymuconolactone -> CO2 + 3-oxoadipate-enol-lactone  (cytosol)
   Genes: 47715__SBML_DOTtSBML_DOT__peg_._1233 or 47715__SBML_DOTtSBML_DOT__peg_._1234
2. 4-hydroxybenzoate,NADH:oxygen oxidoreductase (1-hydroxylating, decarboxylating), EC 1.14.13.64
   H2O + NAD + CO2 + Quinol -> NADH + O2 + 2 H+ + 4-Hydroxybenzoate  (cytosol)
Subsystem: Benzoate degradation

1. acyl-coenzyme A ligase, EC 6.2.1.3
   ATP + CoA + ocdca -> PPi + AMP + H+ + strcoa  (cytosol)
   Genes: 47715__SBML_DOTtSBML_DOT__peg_._1172
2. acyl-coenzyme A ligase, EC 6.2.1.3
   ATP + CoA + Myristic acid -> PPi + AMP + H+ + Myristoyl-CoA  (cytosol)
   Genes: 47715__SBML_DOTtSBML_DOT__peg_._1172
Subsystem: long-chain fatty acid activation

1. rxn02604, EC 3.2.1.119
   Mandelonitrile + Vicianose <-> H2O + (R)-Vicianin  (cytosol)
   Genes: 47715__SBML_DOTtSBML_DOT__peg_._1991 or 47715__SBML_DOTtSBML_DOT__peg_._2012 or 47715__SBML_DOTtSBML_DOT__peg_._2950
Subsystem: vicianin bioactivation

1. rxn04658, EC 1.2.1.-
   NADPH + H+ + N2-Acetyl-L-aminoadipyl-delta-phosphate -> NADP + Phosphate + N2-Acetyl-L-aminoadipate semialdehyde  (cytosol)
   Genes: 47715__SBML_DOTtSBML_DOT__peg_._543
Subsystem: L-lysine biosynthesis V

1. 2-Oxoglutarate dehydrogenase complex, EC 1.2.1.M9, 1.2.4.2, 1.8.1.4
   NAD + CoA + 2-Oxoglutarate <-> NADH + CO2 + Succinyl-CoA  (cytosol)
   Genes: 47715__SBML_DOTtSBML_DOT__peg_._1807
Subsystem: superpathway of cytosolic glycolysis (plants), pyruvate dehydrogenase and TCA cycle

1. 5-fluorouridine monophosphate:diphosphate phospho-alpha-D-ribosyl-transferase, EC 2.4.2.10
   PRPP + 5-FU <-> PPi + 5-Fluorouridine monophosphate  (cytosol)
   Genes: 47715__SBML_DOTtSBML_DOT__peg_._2459
2. 5'-deoxy-5-fluorocytidine aminohydrolase, EC 3.5.4.5
   H2O + H+ + 5'-Deoxy-5-fluorocytidine <-> NH3 + Doxifluridine  (cytosol)
   Genes: 47715__SBML_DOTtSBML_DOT__peg_._1634
Subsystem: Drug metabolism - other enzymes

1. AMID5, EC 3.5.1.4
   H2O + Acrylamide -> NH3 + Acrylate  (cytosol)
   Genes: 47715__SBML_DOTtSBML_DOT__peg_._1771
Subsystem: Styrene degradation

1. methyloxaloacetate carboxy-lyase (2-oxobutanoate-forming), EC 4.1.1.3
   CO2 + 2-Oxobutyrate <-> H+ + Methyloxaloacetate  (cytosol)
   Genes: 47715__SBML_DOTtSBML_DOT__peg_._721
Subsystem: C5-Branched dibasic acid metabolism

1. 4-Hydroxyphenylpyruvate:oxygen oxidoreductase (decarboxylating), EC 1.2.3.13
   O2 + 2 p-hydroxyphenylpyruvate <-> 2 CO2 + 2 4-Hydroxyphenylacetate  (cytosol)
   Genes: 47715__SBML_DOTtSBML_DOT__peg_._1104 or 47715__SBML_DOTtSBML_DOT__peg_._523
2. 3,4-Dihydroxyphenylethyleneglycol:NAD+ oxidoreductase, EC 1.1.1.1
   NAD + 3,4-Dihydroxyphenylethyleneglycol <-> NADH + H+ + 3,4-Dihydroxymandelaldehyde  (cytosol)
   Genes: 47715__SBML_DOTtSBML_DOT__peg_._1136 or 47715__SBML_DOTtSBML_DOT__peg_._2503
Subsystem: Tyrosine metabolism

1. ATP:Sedoheptulose 7-phosphate 1-phosphotransferase, EC 2.7.1.11
   ATP + Sedoheptulose7-phosphate <-> ADP + H+ + Sedoheptulose 1,7-bisphosphate  (cytosol)
   Genes: 47715__SBML_DOTtSBML_DOT__peg_._787 or 47715__SBML_DOTtSBML_DOT__peg_._1225
Subsystem: sedoheptulose bisphosphate bypass

1. D-glucose-6-phosphate:NADP+ 1-oxidoreductase, EC 1.1.1.363, 1.1.1.49
   NADP + D-glucose-6-phosphate <-> NADPH + H+ + 6-phospho-D-glucono-1-5-lactone  (cytosol)
   Genes: 47715__SBML_DOTtSBML_DOT__peg_._1138
Subsystem: pentose phosphate pathway (oxidative branch) I

1. S-adenosyl-L-methionine:S-adenosyl-L-methionine 3-amino-3-carboxypropyltransferase, EC 2.5.1.43
   3 S-Adenosyl-L-methionine <-> 4 H+ + 3 5-Methylthioadenosine + Nicotianamine  (cytosol)
   Genes: 47715__SBML_DOTtSBML_DOT__peg_._358 or 47715__SBML_DOTtSBML_DOT__peg_._359
Subsystem: 2'-deoxymugineic acid phytosiderophore biosynthesis

1. D-Arabinonate hydro-lyase, EC 4.2.1.5
   D-Arabinonate <-> H2O + 2-Dehydro-3-deoxy-D-xylonate  (cytosol)
   Genes: 47715__SBML_DOTtSBML_DOT__peg_._2388
Subsystem: superpathway of pentose and pentitol degradation

1. 1,4-dihydroxy-2-naphthoate octaprenyltransferase, EC 2.5.1.74
   1-4-Dihydroxy-2-naphthoate + Farnesylfarnesylgeraniol -> CO2 + PPi + 2-Demethylmenaquinol 8  (cytosol)
2. S-adenosylmethione:2-demthylmenaquinole methyltransferase (menaquinone 8), EC 2.1.1.163
   S-Adenosyl-L-methionine + 2-Demethylmenaquinol 8 -> S-Adenosyl-homocysteine + H+ + Menaquinol 8  (cytosol)
Subsystem: superpathway of chorismate metabolism

1. S-adenosyl-L-methionine:N,N-dimethylglycine N-methyltransferase, EC 2.1.1.-, 2.1.1.157, 2.1.1.161
   S-Adenosyl-homocysteine + H+ + BET -> S-Adenosyl-L-methionine + Dimethylglycine  (cytosol)
2. S-adenosyl-L-methionine:sarcosine N-methyltransferase, EC 2.1.1.-, 2.1.1.156, 2.1.1.157
   S-Adenosyl-homocysteine + H+ + Dimethylglycine -> S-Adenosyl-L-methionine + Sarcosine  (cytosol)
Subsystem: glycine betaine biosynthesis IV (from glycine)

1. 4-methyl-2-oxopentanoate:NAD+ oxidoreductase (CoA-mehtylpropanoylating), EC 1.2.1.25
   NAD + CoA + 4MOP -> NADH + CO2 + Isovaleryl-CoA  (cytosol)
Subsystem: L-leucine degradation I

1. UDP-N-acetyl-D-glucosamine:undecaprenyl-phosphate N-acetyl-D-glucosamine phosphotransferase, EC 2.7.8.33
   UDP-N-acetylglucosamine + Undecaprenylphosphate -> UMP + Undecaprenyl diphospho N-acetyl-glucosamine  (cytosol)
Subsystem: enterobacterial common antigen biosynthesis

1. (S)-3-methyl-2-oxopentanoate:NAD+ 2-oxidoreductase (CoA-methylbutanoylating), EC 1.2.1.-, 1.2.1.25
   NAD + CoA + 3MOP -> NADH + CO2 + 2-Methylbutyryl-CoA  (cytosol)
Subsystem: L-isoleucine degradation I

1. UDP-N-acetyl-D-mannosamine:N-acetyl-beta-D-glucosaminyldiphosphoundecaprenol beta-1,4-N-acetylmannosaminyltransferase, EC 2.4.1.187
   UDP-N-acetyl-D-mannosamine + Undecaprenyl diphospho N-acetyl-glucosamine -> UDP + N-Acetyl-beta-D-mannosaminyl-1,4-N-acetyl-D- glucosaminyldiphosphoundecaprenol  (cytosol)
Subsystem: poly(ribitol phosphate) wall teichoic acid biosynthesis I (B. subtilis)